Organism: Rattus norvegicus
Category: Metabolic

Summary:
A triglyceride (TG, triacylglycerol, TAG, or triacylglyceride) is an ester derived from glycerol and three fatty acids. Triglycerides are the main constituents of body fat in humans and other animals, as well as vegetable fat. They are also present in the blood to enable the bidirectional transference of adipose fat and blood glucose from the liver, and are a major component of human skin oils (Wikipedia). De novo biosynthesis of triglycerides is also known as the phosphatidic acid pathway, and it is mainly associated with the liver and adipose tissue. All membrane-localized enzymes are coloured dark green in the image. First, dihydroxyacetone phosphate (or glycerone phosphate) from glycolysis is used by the cytosolic enzyme glycerol-3-phosphate dehydrogenase [NAD(+)] to synthesize sn-glycerol 3-phosphate. Second, the mitochondrial outer membrane enzyme glycerol-3-phosphate acyltransferase esterifies an acyl-group to the sn-1 position of sn-glycerol 3-phosphate to form 1-acyl-sn-glycerol 3-phosphate (lysophosphatidic acid or LPA). The next three steps are localized to the endoplasmic reticulum membrane. The enzyme 1-acyl-sn-glycerol-3-phosphate acyltransferase converts LPA into phosphatidic acid (1,2-diacyl-sn-glycerol 3-phosphate) by esterifying an acyl-group to the sn-2 position of the glycerol backbone. Next, magnesium-dependent phosphatidate phosphatase catalyzes the conversion of phosphatidic acid into diacylglycerol. Last, the enzyme diacylglycerol O-acyltransferase synthesizes triacylglycerol from diacylglycerol and a fatty acyl-CoA.

Steps:
1. NADH + Dihydroxyacetone phosphate + Hydrogen Ion => NAD + Glycerol 3-phosphate; enzyme: Glycerol-3-phosphate dehydrogenase [NAD(+)], cytoplasmic (Gpd1l)
2. Stearoyl-CoA + Glycerol 3-phosphate => Coenzyme A + LPA(18:0/0:0); enzyme: Glycerol-3-phosphate acyltransferase 2, mitochondrial (Gpat2)
3. Transport: LPA(18:0/0:0) [Mitochondrial Outer Membrane] => LPA(18:0/0:0) [Endoplasmic Reticulum Membrane]
4. Eicosapentaenoyl-CoA + LPA(18:0/0:0) => Coenzyme A + PA(18:0/20:5(5Z,8Z,11Z,14Z,17Z)); enzyme: 1-acylglycerol-3-phosphate O-acyltransferase 1
5. Water + PA(18:0/20:5(5Z,8Z,11Z,14Z,17Z)) => DG(18:0/20:5(5Z,8Z,11Z,14Z,17Z)/0:0) + Phosphate; enzyme: Lipin 2
6. DG(18:0/20:5(5Z,8Z,11Z,14Z,17Z)/0:0) + Docosahexaenoyl-CoA => Coenzyme A + TG(18:0/20:5(5Z,8Z,11Z,14Z,17Z)/22:6(4Z,7Z,10Z,13Z,16Z,19Z)); enzyme: Diacylglycerol O-acyltransferase (Dgat1)

Linked pathways:
Glycolysis via Dihydroxyacetone phosphate

Proteins:
Glycerol-3-phosphate dehydrogenase [NAD(+)] (Gpd1l, D3ZAP9); Glycerol-3-phosphate acyltransferase 2, mitochondrial (Gpat2, D3ZI76); 1-acylglycerol-3-phosphate O-acyltransferase 1; Lipin 2; Diacylglycerol O-acyltransferase 1 (Dgat1, Q9ERM3)

Metabolites:
Coenzyme A; DG(18:0/20:5(5Z,8Z,11Z,14Z,17Z)/0:0); Dihydroxyacetone phosphate; Docosahexaenoyl-CoA; Eicosapentaenoyl-CoA; Glycerol 3-phosphate; Hydrogen Ion; LPA(18:0/0:0); NAD; NADH; PA(18:0/20:5(5Z,8Z,11Z,14Z,17Z)); Phosphate; Stearoyl-CoA; TG(18:0/20:5(5Z,8Z,11Z,14Z,17Z)/22:6(4Z,7Z,10Z,13Z,16Z,19Z)); Water

Pathway: De Novo Triacylglycerol Biosynthesis TG(18:0/20:5(5Z,8Z,11Z,14Z,17Z)/22:6(4Z,7Z,10Z,13Z,16Z,19Z)) (SMP0090070, PW091090)